One subsystem of Planktothrix_agardhii_NIVA-CYA_34_net_KBase_model (jackmeersman/ComputationalBiologyResearch), a genome-scale metabolic model of Planktothrix agardhii: 6 reactions and 11 genes.
The model file names no subsystems; reactions are grouped by the subsystem or pathway that their identifiers have in BiGG, VMH, KEGG or MetaCyc, so a group may be only a fragment of its pathway.

1. 3 Oxopropanoate NAD oxidoreductase decarboxylating CoA acetylating, EC 1.2.1.18, 1.2.1.27
   NAD + CoA + 3-Oxopropanoate ⇌ NADH + CO2 + Acetyl-CoA  (cytosol_0)
   Genes: kb|g.215695.CDS.1808

2. N-Acetyl-beta-alanine amidohydrolase, EC 3.5.1.21
   H2O + N-Acetyl-beta-alanine ⇌ Acetate + beta-Alanine  (cytosol_0)
   Genes: kb|g.215695.CDS.1550

3. 3 aminopropanal NAD oxidoreductase, EC 1.2.1.-, 1.2.1.19, 1.2.1.3
   NADH + 2 H+ + beta-Alanine ⇌ H2O + NAD + 3-Aminopropanal  (cytosol_0)
   Genes: kb|g.215695.CDS.834

4. Pantoate beta alanine ligase AMP forming, EC 6.3.2.1
   ATP + beta-Alanine + Pantoate → PPi + AMP + 2 H+ + PAN  (cytosol_0)
   Genes: kb|g.215695.CDS.3570

5. beta alanyl CoA ammonia lyase acryloyl CoA forming, EC 4.3.1.6
   beta-Alanyl-CoA ⇌ NH3 + Acrylyl-CoA  (cytosol_0)
   Genes: kb|g.215695.CDS.2332 or kb|g.215695.CDS.2556 or kb|g.215695.CDS.1199 or kb|g.215695.CDS.3708 or kb|g.215695.CDS.1855 or kb|g.215695.CDS.2955

6. L aspartate 1 carboxy lyase beta alanine forming, EC 4.1.1.11, 4.1.1.15
   L-Aspartate + H+ → CO2 + beta-Alanine  (cytosol_0)
   Genes: kb|g.215695.CDS.4794

Genes: kb|g.215695.CDS.1808, kb|g.215695.CDS.1550, kb|g.215695.CDS.2332, kb|g.215695.CDS.2556, kb|g.215695.CDS.1199, kb|g.215695.CDS.3708, kb|g.215695.CDS.1855, kb|g.215695.CDS.2955, kb|g.215695.CDS.4794, kb|g.215695.CDS.834, kb|g.215695.CDS.3570

Subsystem: beta-Alanine metabolism